A KEGG organism pathway
Organism: Streptomyces explomaris (Prokaryotes > Bacteria > Actinomycetota > Streptomyces)
Projected from a reference pathway through KEGG orthologs, so not all of it need apply to this organism.
Only part of this genome's gene assignments is listed here.

## Reaction sequence 1 (genes listed for only part of it)
(1) Pyruvate => (S)-2-Acetolactate. (S)-2-Acetolactate + CO2 <=> 2 Pyruvate (R00226, EC 2.2.1.6). Catalysed by acetolactate synthase I/III small subunit: ilvN (SLV14_002322).
(2) (S)-2-Acetolactate <=> 3-Hydroxy-3-methyl-2-oxobutanoic acid (R05071, EC 1.1.1.86). Catalysed by ketol-acid reductoisomerase: ilvC (SLV14_002321).
(3) 3-Hydroxy-3-methyl-2-oxobutanoic acid => (R)-2,3-Dihydroxy-3-methylbutanoate. (R)-2,3-Dihydroxy-3-methylbutanoate + NADP+ <=> 3-Hydroxy-3-methyl-2-oxobutanoic acid + NADPH + H+ (R04440, EC 1.1.1.86). Catalysed by ketol-acid reductoisomerase: ilvC.
- Alternative to steps 2-3: (S)-2-Acetolactate => (R)-2,3-Dihydroxy-3-methylbutanoate. (R)-2,3-Dihydroxy-3-methylbutanoate + NADP+ <=> (S)-2-Acetolactate + NADPH + H+ (R04439, EC 1.1.1.86). Catalysed by ketol-acid reductoisomerase: ilvC.
(4) (R)-2,3-Dihydroxy-3-methylbutanoate => 3-Methyl-2-oxobutanoic acid. (R)-2,3-Dihydroxy-3-methylbutanoate <=> 3-Methyl-2-oxobutanoic acid + H2O (R04441, EC 4.2.1.9). Catalysed by dihydroxy-acid dehydratase: ilvD (SLV14_003378).
(5) 3-Methyl-2-oxobutanoic acid <=> L-Valine. Reaction R01214.
(6) New starting compound: 2-Oxobutanoate => (S)-2-Aceto-2-hydroxybutanoate. Pyruvate + 2-Oxobutanoate <=> (S)-2-Aceto-2-hydroxybutanoate + CO2 (R08648, EC 2.2.1.6). Catalysed by acetolactate synthase I/III small subunit: ilvN.
(7) (S)-2-Aceto-2-hydroxybutanoate <=> (R)-3-Hydroxy-3-methyl-2-oxopentanoate (R05069, EC 1.1.1.86). Catalysed by ketol-acid reductoisomerase: ilvC.
(8) (R)-3-Hydroxy-3-methyl-2-oxopentanoate => (R)-2,3-Dihydroxy-3-methylpentanoate. (R)-2,3-Dihydroxy-3-methylpentanoate + NADP+ <=> (R)-3-Hydroxy-3-methyl-2-oxopentanoate + NADPH + H+ (R05068, EC 1.1.1.86). Catalysed by ketol-acid reductoisomerase: ilvC.
(9) (R)-2,3-Dihydroxy-3-methylpentanoate => (S)-3-Methyl-2-oxopentanoic acid. (R)-2,3-Dihydroxy-3-methylpentanoate <=> (S)-3-Methyl-2-oxopentanoic acid + H2O (R05070, EC 4.2.1.9). Catalysed by dihydroxy-acid dehydratase: ilvD.
(10) (S)-3-Methyl-2-oxopentanoic acid <=> L-Isoleucine. Reaction R02199.

## Reaction sequence 2 (genes listed for only part of it)
(1) L-Aspartate => 4-Phospho-L-aspartate. Reaction R00480.
(2) 4-Phospho-L-aspartate => L-Aspartate 4-semialdehyde. Reaction R02291.
(3) L-Aspartate 4-semialdehyde => (2S,4S)-4-Hydroxy-2,3,4,5-tetrahydrodipicolinate. Reaction R10147.
(4) (2S,4S)-4-Hydroxy-2,3,4,5-tetrahydrodipicolinate => 2,3,4,5-Tetrahydrodipicolinate. 2,3,4,5-Tetrahydrodipicolinate + NAD+ + H2O <=> (2S,4S)-4-Hydroxy-2,3,4,5-tetrahydrodipicolinate + NADH + H+ (R04198, EC 1.17.1.8). Catalysed by 4-hydroxy-tetrahydrodipicolinate reductase: dapB (SLV14_002138). Alternatively: 2,3,4,5-Tetrahydrodipicolinate + NADP+ + H2O <=> (2S,4S)-4-Hydroxy-2,3,4,5-tetrahydrodipicolinate + NADPH + H+ (R04199, EC 1.17.1.8). Catalysed by 4-hydroxy-tetrahydrodipicolinate reductase: dapB.
(5) 2,3,4,5-Tetrahydrodipicolinate => N-Succinyl-2-L-amino-6-oxoheptanedioate. Succinyl-CoA + 2,3,4,5-Tetrahydrodipicolinate + H2O <=> CoA + N-Succinyl-2-L-amino-6-oxoheptanedioate (R04365, EC 2.3.1.117). Catalysed by 2,3,4,5-tetrahydropyridine-2,6-dicarboxylate N-succinyltransferase: dapD (SLV14_006015).
(6) N-Succinyl-2-L-amino-6-oxoheptanedioate => N-Succinyl-LL-2,6-diaminoheptanedioate. N-Succinyl-LL-2,6-diaminoheptanedioate + 2-Oxoglutarate <=> N-Succinyl-2-L-amino-6-oxoheptanedioate + L-Glutamate (R04475, EC 2.6.1.17). Catalysed by N-succinyldiaminopimelate aminotransferase: SLV14_004265.
(7) N-Succinyl-LL-2,6-diaminoheptanedioate => LL-2,6-Diaminoheptanedioate. N-Succinyl-LL-2,6-diaminoheptanedioate + H2O <=> Succinate + LL-2,6-Diaminoheptanedioate (R02734, EC 3.5.1.18). Catalysed by succinyl-diaminopimelate desuccinylase: dapE (SLV14_002690).
(8) LL-2,6-Diaminoheptanedioate <=> meso-2,6-Diaminoheptanedioate (R02735, EC 5.1.1.7). Catalysed by diaminopimelate epimerase: dapF (SLV14_002085).
(9) meso-2,6-Diaminoheptanedioate => L-Lysine. Reaction R00451.

## Reaction sequence 3 (genes listed for only part of it)
(1) Glycerone phosphate <=> D-Glyceraldehyde 3-phosphate. D-Glyceraldehyde 3-phosphate <=> Glycerone phosphate (R01015, EC 5.3.1.1). Catalysed by triosephosphate isomerase (TIM): tpiA (SLV14_005989).
(2) D-Glyceraldehyde 3-phosphate <=> 3-Phospho-D-glyceroyl phosphate. Reaction R01061 or R01063.
(3) 3-Phospho-D-glyceroyl phosphate <=> 3-Phospho-D-glycerate. Reaction R01512.
(4) 3-Phospho-D-glycerate <=> 2-Phospho-D-glycerate. 2-Phospho-D-glycerate <=> 3-Phospho-D-glycerate (R01518, EC 5.4.2.11). Catalysed by 2,3-bisphosphoglycerate-dependent phosphoglycerate mutase: SLV14_003271.
(5) 2-Phospho-D-glycerate <=> Phosphoenolpyruvate. 2-Phospho-D-glycerate <=> Phosphoenolpyruvate + H2O (R00658, EC 4.2.1.11). Catalysed by enolase 1/2/3: eno (SLV14_000076), eno (SLV14_004855).
(6) Phosphoenolpyruvate => Pyruvate. ATP + Pyruvate <=> ADP + Phosphoenolpyruvate (R00200, EC 2.7.1.40). Catalysed by pyruvate kinase: pyk (SLV14_002421), pyk (SLV14_005930).

## Reaction sequence 4
(1) Chorismate <=> Prephenate (R01715, EC 5.4.99.5). Catalysed by chorismate mutase: aroH (SLV14_006158).
(2) Prephenate => Phenylpyruvate. Prephenate <=> Phenylpyruvate + H2O + CO2 (R01373, EC 4.2.1.51). Catalysed by prephenate dehydratase: pheA (SLV14_003936).
(3) Phenylpyruvate => L-Phenylalanine. L-Phenylalanine + 2-Oxoglutarate <=> Phenylpyruvate + L-Glutamate (R00694, EC 2.6.1.1). Catalysed by aspartate aminotransferase: SLV14_004515.

## Reaction sequence 5 (genes listed for only part of it)
(1) 3-Phospho-D-glycerate <=> 3-Phosphonooxypyruvate. 3-Phospho-D-glycerate + NAD+ <=> 3-Phosphonooxypyruvate + NADH + H+ (R01513, EC 1.1.1.95). Catalysed by D-3-phosphoglycerate dehydrogenase / 2-oxoglutarate reductase: serA (SLV14_002320).
(2) 3-Phosphonooxypyruvate <=> O-Phospho-L-serine. O-Phospho-L-serine + 2-Oxoglutarate <=> 3-Phosphonooxypyruvate + L-Glutamate (R04173, EC 2.6.1.52). Catalysed by phosphoserine aminotransferase: serC (SLV14_003145).
(3) O-Phospho-L-serine => L-Serine. Reaction R00582.

## Reaction sequence 6 (genes listed for only part of it)
(1) Carbamoyl phosphate + L-Ornithine => L-Citrulline. Carbamoyl phosphate + L-Ornithine <=> Orthophosphate + L-Citrulline (R01398, EC 2.1.3.3). Catalysed by ornithine carbamoyltransferase: argF (SLV14_001938).
(2) L-Citrulline + L-Aspartate => N-(L-Arginino)succinate. Reaction R01954.
(3) N-(L-Arginino)succinate => L-Arginine + Fumarate. N-(L-Arginino)succinate <=> Fumarate + L-Arginine (R01086, EC 4.3.2.1). Catalysed by argininosuccinate lyase: argH (SLV14_006411).

## Further reactions
- O-Succinyl-L-homoserine => L-Cystathionine. O-Succinyl-L-homoserine + L-Cysteine <=> L-Cystathionine + Succinate (R03260, EC 2.5.1.48). Catalysed by cystathionine gamma-synthase: SLV14_002860.
- L-Homoserine => O-Phospho-L-homoserine. ATP + L-Homoserine <=> ADP + O-Phospho-L-homoserine (R01771, EC 2.7.1.39). Catalysed by homoserine kinase: thrB (SLV14_002490).
- L-Cystathionine => L-Homocysteine. L-Cystathionine + H2O <=> L-Homocysteine + Ammonia + Pyruvate (R01286, EC 4.4.1.13). Catalysed by cysteine-S-conjugate beta-lyase: metC (SLV14_000147).
- L-Homocysteine => L-Methionine. 5-Methyltetrahydrofolate + L-Homocysteine <=> Tetrahydrofolate + L-Methionine (R00946, EC 2.1.1.13). Catalysed by 5-methyltetrahydrofolate--homocysteine methyltransferase: metH (SLV14_006302).
- L-Homocysteine => L-Methionine. 5-Methyltetrahydropteroyltri-L-glutamate + L-Homocysteine <=> Tetrahydropteroyltri-L-glutamate + L-Methionine (R04405, EC 2.1.1.14). Catalysed by 5-methyltetrahydropteroyltriglutamate--homocysteine methyltransferase: metE (SLV14_001745).
- N-Acetyl-L-glutamate => N-Acetyl-L-glutamate 5-phosphate. ATP + N-Acetyl-L-glutamate <=> ADP + N-Acetyl-L-glutamate 5-phosphate (R02649, EC 2.7.2.8). Catalysed by acetylglutamate kinase: argB (SLV14_006400).
- N-Acetyl-L-glutamate 5-phosphate => N-Acetyl-L-glutamate 5-semialdehyde. N-Acetyl-L-glutamate 5-semialdehyde + Orthophosphate + NADP+ <=> N-Acetyl-L-glutamate 5-phosphate + NADPH + H+ (R03443, EC 1.2.1.38). Catalysed by N-acetyl-gamma-glutamyl-phosphate reductase: argC (SLV14_006398).
- 2-Dehydro-3-deoxy-D-arabino-heptonate 7-phosphate => 3-Dehydroquinate. 2-Dehydro-3-deoxy-D-arabino-heptonate 7-phosphate <=> 3-Dehydroquinate + Orthophosphate (R03083, EC 4.2.3.4). Catalysed by 3-dehydroquinate synthase: aroB (SLV14_006515).
- 3-Dehydroquinate => 3-Dehydroshikimate. 3-Dehydroquinate <=> 3-Dehydroshikimate + H2O (R03084, EC 4.2.1.10). Catalysed by 3-dehydroquinate dehydratase II: aroQ (SLV14_006516).
- Shikimate 3-phosphate => 5-O-(1-Carboxyvinyl)-3-phosphoshikimate. Phosphoenolpyruvate + Shikimate 3-phosphate <=> Orthophosphate + 5-O-(1-Carboxyvinyl)-3-phosphoshikimate (R03460, EC 2.5.1.19). Catalysed by 3-phosphoshikimate 1-carboxyvinyltransferase: aroA (SLV14_002610).
- 5-O-(1-Carboxyvinyl)-3-phosphoshikimate => Chorismate. 5-O-(1-Carboxyvinyl)-3-phosphoshikimate <=> Chorismate + Orthophosphate (R01714, EC 4.2.3.5). Catalysed by chorismate synthase: aroC (SLV14_006513).
- L-Threonine => 2-Oxobutanoate. L-Threonine <=> 2-Oxobutanoate + Ammonia (R00996, EC 4.3.1.19). Catalysed by threonine dehydratase: ilvA (SLV14_002857).
- L-Methionine => S-Adenosyl-L-methionine. Orthophosphate + Diphosphate + S-Adenosyl-L-methionine <=> ATP + L-Methionine + H2O (R00177, EC 2.5.1.6). Catalysed by S-adenosylmethionine synthetase: metK (SLV14_006534).
- Chorismate => Anthranilate. Chorismate + Ammonia <=> Anthranilate + Pyruvate + H2O (R00985, EC 4.1.3.27). Catalysed by anthranilate synthase component I: SLV14_005890.
- Chorismate => Anthranilate. Chorismate + L-Glutamine <=> Anthranilate + Pyruvate + L-Glutamate (R00986, EC 4.1.3.27). Catalysed by anthranilate synthase component I: SLV14_005890.
- Indoleglycerol phosphate => L-Tryptophan. L-Serine + Indoleglycerol phosphate <=> L-Tryptophan + D-Glyceraldehyde 3-phosphate + H2O (R02722, EC 4.2.1.20). Catalysed by tryptophan synthase alpha chain: trpA (SLV14_005896).
- D-Erythrose 4-phosphate + D-Fructose 6-phosphate <=> Sedoheptulose 7-phosphate + D-Glyceraldehyde 3-phosphate. Sedoheptulose 7-phosphate + D-Glyceraldehyde 3-phosphate <=> D-Erythrose 4-phosphate + D-Fructose 6-phosphate (R08575, EC 2.2.1.2). Catalysed by transaldolase: tal (SLV14_005997).
- D-Xylulose 5-phosphate <=> D-Ribulose 5-phosphate. D-Ribulose 5-phosphate <=> D-Xylulose 5-phosphate (R01529, EC 5.1.3.1). Catalysed by ribulose-phosphate 3-epimerase: rpe (SLV14_006539).
- O-Phospho-L-homoserine => L-Threonine. O-Phospho-L-homoserine + H2O <=> L-Threonine + Orthophosphate (R01466, EC 4.2.3.1). Catalysed by threonine synthase: thrC (SLV14_002491), thrC (SLV14_003200).
- D-Fructose 6-phosphate <=> D-Fructose 1,6-bisphosphate. ATP + D-Fructose 6-phosphate <=> ADP + D-Fructose 1,6-bisphosphate (R00756, EC 2.7.1.11). Catalysed by ATP-dependent phosphofructokinase / diphosphate-dependent phosphofructokinase: SLV14_000677, SLV14_002418.
- L-Glutamate => L-Glutamyl 5-phosphate. ATP + L-Glutamate <=> ADP + L-Glutamyl 5-phosphate (R00239, EC 2.7.2.11). Catalysed by glutamate 5-kinase: proB (SLV14_005318).
- (R)-2-Methylmalate => 2-Methylmaleate. (R)-2-Methylmalate <=> 2-Methylmaleate + H2O (R03896, EC 4.2.1.35). Catalysed by 3-isopropylmalate/(R)-2-methylmalate dehydratase large subunit: leuC (SLV14_002274); 3-isopropylmalate/(R)-2-methylmalate dehydratase small subunit: leuD (SLV14_002273).
- 2-Methylmaleate => D-erythro-3-Methylmalate. 2-Methylmaleate + H2O <=> D-erythro-3-Methylmalate (R03898, EC 4.2.1.35). Catalysed by 3-isopropylmalate/(R)-2-methylmalate dehydratase large subunit: leuC; 3-isopropylmalate/(R)-2-methylmalate dehydratase small subunit: leuD.
- 3-(4-Hydroxyphenyl)pyruvate => L-Tyrosine. L-Tyrosine + 2-Oxoglutarate <=> 3-(4-Hydroxyphenyl)pyruvate + L-Glutamate (R00734, EC 2.6.1.1). Catalysed by aspartate aminotransferase: SLV14_004515.
- Citrate <=> Isocitrate (R01324, EC 4.2.1.3). Catalysed by aconitate hydratase A / 2-methylisocitrate dehydratase: acnA (SLV14_001900).
- L-Arogenate => L-Phenylalanine. L-Arogenate <=> L-Phenylalanine + H2O + CO2 (R00691, EC 4.2.1.51). Catalysed by prephenate dehydratase: pheA.
- L-Serine + L-Homocysteine => L-Cystathionine. L-Serine + L-Homocysteine <=> L-Cystathionine + H2O (R01290, EC 4.2.1.22). Catalysed by cystathionine beta-synthase: SLV14_004873, SLV14_006968.
- 5-Phospho-alpha-D-ribose 1-diphosphate => 1-(5-Phospho-D-ribosyl)-ATP. 1-(5-Phospho-D-ribosyl)-ATP + Diphosphate <=> ATP + 5-Phospho-alpha-D-ribose 1-diphosphate (R01071, EC 2.4.2.17). Catalysed by ATP phosphoribosyltransferase: hisG (SLV14_006567).
- Phosphoribosyl-AMP => 5-(5-Phospho-D-ribosylaminoformimino)-1-(5-phosphoribosyl)-imidazole-4-carboxamide. Phosphoribosyl-AMP + H2O <=> 5-(5-Phospho-D-ribosylaminoformimino)-1-(5-phosphoribosyl)-imidazole-4-carboxamide (R04037, EC 3.5.4.19). Catalysed by phosphoribosyl-AMP cyclohydrolase: hisI (SLV14_005889).
- N-(5'-Phospho-D-1'-ribulosylformimino)-5-amino-1-(5''-phospho-D-ribosyl)-4-imidazolecarboxamide => D-erythro-1-(Imidazol-4-yl)glycerol 3-phosphate. N-(5'-Phospho-D-1'-ribulosylformimino)-5-amino-1-(5''-phospho-D-ribosyl)-4-imidazolecarboxamide + L-Glutamine <=> D-erythro-1-(Imidazol-4-yl)glycerol 3-phosphate + 1-(5'-Phosphoribosyl)-5-amino-4-imidazolecarboxamide + L-Glutamate (R04558, EC 4.3.2.10). Catalysed by imidazole glycerol-phosphate synthase subunit HisF: hisF (SLV14_005880); imidazole glycerol-phosphate synthase subunit HisH: hisH (SLV14_005877).
- L-Histidinol phosphate => L-Histidinol. L-Histidinol phosphate + H2O <=> L-Histidinol + Orthophosphate (R03013, EC 3.1.3.15). Catalysed by histidinol-phosphatase: hisN (SLV14_002614).
- L-Aspartate 4-semialdehyde => L-2,4-Diaminobutanoate. L-Glutamate + L-Aspartate 4-semialdehyde <=> 2-Oxoglutarate + L-2,4-Diaminobutanoate (R06977, EC 2.6.1.76). Catalysed by diaminobutyrate-2-oxoglutarate transaminase: ectB (SLV14_006040).
- alpha-Isopropylmalate => (2R,3S)-3-Isopropylmalate. (2R,3S)-3-Isopropylmalate <=> alpha-Isopropylmalate (R10170, EC 4.2.1.33). Catalysed by 3-isopropylmalate/(R)-2-methylmalate dehydratase large subunit: leuC; 3-isopropylmalate/(R)-2-methylmalate dehydratase small subunit: leuD.
- L-Aspartate <=> Oxaloacetate. L-Aspartate + 2-Oxoglutarate <=> Oxaloacetate + L-Glutamate (R00355, EC 2.6.1.1). Catalysed by aspartate aminotransferase: SLV14_004515.
- L-Aspartate => L-Asparagine. ATP + L-Aspartate + L-Glutamine + H2O <=> AMP + Diphosphate + L-Asparagine + L-Glutamate (R00578, EC 6.3.5.4). Catalysed by asparagine synthase (glutamine-hydrolysing): SLV14_003518.
- L-Glutamate => L-Glutamine. ATP + L-Glutamate + Ammonia <=> ADP + Orthophosphate + L-Glutamine (R00253, EC 6.3.1.2). Catalysed by glutamine synthetase: glnA (SLV14_005732), SLV14_006346.
- L-Glutamine => L-Glutamate. 2 L-Glutamate + NADP+ <=> L-Glutamine + 2-Oxoglutarate + NADPH + H+ (R00114, EC 1.4.1.13). Catalysed by glutamate synthase (NADPH) large chain: gltB (SLV14_005906); glutamate synthase (NADPH) small chain: SLV14_005907.
- L-Serine => Pyruvate. L-Serine <=> Pyruvate + Ammonia (R00220, EC 4.3.1.19). Catalysed by threonine dehydratase: ilvA.
- 2-Oxoglutarate <=> L-Glutamate. L-Alanine + 2-Oxoglutarate <=> Pyruvate + L-Glutamate (R00258, EC 2.6.1.2). Catalysed by alanine-synthesizing transaminase: SLV14_001111.
- L-Histidinol => L-Histidine. L-Histidinol + 2 NAD+ + H2O <=> L-Histidine + 2 NADH + 2 H+ (R01158, EC 1.1.1.23). Catalysed by histidinol dehydrogenase: hisD (SLV14_005873).

This pathway is Biosynthesis of amino acids - Streptomyces explomaris.
KEGG pathway sexp01230
Class: Pathway map

This map presents a modular architecture of the biosynthesis pathways of twenty amino acids, which may be viewed as consisting of the core part and its extensions. The core part is the KEGG module for conversion of three-carbon compounds from glyceraldehyde-3P to pyruvate, together with the pathways around serine and glycine. This KEGG module is the most conserved one in the KEGG MODULE database and is found in almost all the completely sequenced genomes. The extensions are the pathways containing the reaction modules RM001, RM033, RM032, and RM002 for biosynthesis of branched-chain amino acids (left) and basic amino acids (bottom), and the pathways for biosynthesis of histidine and aromatic amino acids (top right). It is interesting to note that the so-called essential amino acids that cannot be synthesized in human and other organisms generally appear in these extensions. Furthermore, the bottom extension of basic amino acids appears to be most divergent containing multiple pathways for lysine biosynthesis and multiple gene sets for arginine biosynthesis.

## Modules complete in this genome
- Valine/isoleucine biosynthesis, pyruvate => valine / 2-oxobutanoate => isoleucine (M00019)
- Histidine biosynthesis, PRPP => histidine (M00026)
- Ornithine biosynthesis, glutamate => ornithine (M00028)
- Ectoine biosynthesis, aspartate => ectoine (M00033)
- Citrate cycle, first carbon oxidation, oxaloacetate => 2-oxoglutarate (M00010)
- Glycolysis, core module involving three-carbon compounds (M00002)
- Pentose phosphate pathway, non-oxidative phase, fructose-6P => ribose-5P (M00007)
- Proline biosynthesis, glutamate => proline (M00015)
- Lysine biosynthesis, succinyl-DAP pathway, aspartate => lysine (M00016)
- Isoleucine biosynthesis, threonine => 2-oxobutanoate => isoleucine (M00570)
- Leucine biosynthesis, 2-oxoisovalerate => 2-oxoisocaproate (M00432)
